BTH_with_gprs.xml~ (wbryant/incognito), a genome-scale metabolic model of Bacteroides thetaiotaomicron VPI-5482: subsystems with one or two reactions
The model file names no subsystems; reactions are grouped by the subsystem or pathway that their identifiers have in BiGG, VMH, KEGG or MetaCyc, so a group may be only a fragment of its pathway.

Lysine metabolism
1. L,L-diaminopimelate aminotransferase (irreversible)
   H2O + H+ + 2,3,4,5-Tetrahydrodipicolinate + L-Glutamate -> LL-2,6-Diaminoheptanedioate + 2-Oxoglutarate  (cytoplasm)
   Genes: BT_0547
2. 2,3,4,5-Tetrahydrodipicolinate conversion to L-2-Amino-6-oxopimelate (spontaneous)
   H2O + H+ + 2,3,4,5-Tetrahydrodipicolinate -> L-2-Amino-6-oxopimelate  (cytoplasm)

Sphingolipid metabolism
1. serine C-palmitoyltransferase, EC 2.3.1.50
   H+ + Palmitoyl-CoA (n-C16:0CoA) + L-Serine -> CoA + (2S)-1-hydroxy-3-oxooctadecan-2-aminium + CO2  (cytoplasm)
   Genes: BT_0870
2. 3-Dehydrosphinganine reductase, EC 1.1.1.102
   H+ + NADPH + (2S)-1-hydroxy-3-oxooctadecan-2-aminium -> NADP+ + sphinganine(1+)  (cytoplasm)

Bile acid metabolism
1. 7-alpha-hydroxysteroid dehydrogenase
   Cholate + NAD+ <-> H+ + 3alpha,12alpha-Dihydroxy-7-oxo-5beta-cholanate + NADH  (cytoplasm)
   Genes: BT_1911

Murein Recycling
1. N-acetylglucosamine kinase, EC 2.7.1.59
   ATP(4-) + N-Acetyl-D-glucosamine -> H+ + ADP + N-Acetyl-D-glucosamine 6-phosphate  (cytoplasm)
   Genes: BT_2493 or BT_4654

Aminosugars metabolism
1. phosphoacetylglucosamine mutase, EC 5.4.2.3
   N-Acetyl-D-glucosamine 6-phosphate <-> N-Acetyl-D-glucosamine 1-phosphate  (cytoplasm)
2. UDP-N-acetyl-D-glucosamine 4-epimerase, EC 5.1.3.2, 5.1.3.7
   UDP-N-acetyl-D-glucosamine <-> UDP-N-acetyl-D-galactosamine  (cytoplasm)
   Genes: BT_0623 or BT_2887

Propanoate metabolism
1. acetyl-CoA synthase (propionate), EC 6.2.1.17
   CoA + ATP(4-) + Propionate (n-C3:0) -> AMP + Diphosphate + Propanoyl-CoA  (cytoplasm)
   Genes: BT_2924
2. Methylmalonyl-CoA mutase
   Succinyl-CoA <-> (R)-Methylmalonyl-CoA  (cytoplasm)
   Genes: BT_2090 and BT_2091

Nucleotide Metabolism
1. adenylate kinase (Inorganic triphosphate), EC 2.7.4.3
   AMP + Inorganic triphosphate <-> ADP + Diphosphate  (cytoplasm)
   Genes: BT_4387
2. CTP synthase (NH3), EC 6.3.4.2
   ATP(4-) + Ammonium + UTP -> 2 H+ + phosphate + ADP + CTP  (cytoplasm)
   Genes: BT_0590

Thiamine metabolism
1. 4-amino-5-hydroxymethyl-2-methylpyrimidine synthetase
   2 H+ + 5-amino-1-(5-phospho-D-ribosyl)imidazole -> phosphate + 4-Amino-5-hydroxymethyl-2-methylpyrimidine + Glycolaldehyde  (cytoplasm)
   Genes: BT_0650
2. Thiamin pyrophosphokinase (EC 2.7.6.2)
   ATP(4-) + Thiamin -> H+ + AMP + Thiamine diphosphate  (cytoplasm)
   Genes: BT_2397

IMP Biosynthesis
1. phosphoribosylaminoimidazole carboxylase, EC 4.1.1.21
   CO2 + 5-amino-1-(5-phospho-D-ribosyl)imidazole <-> H+ + 5-amino-1-(5-phospho-D-ribosyl)imidazole-4-carboxylate  (cytoplasm)
   Genes: BT_2518

Peptidoglycan biosynthesis
1. N-acetylmuramoyl-L-alanine amidase, EC 3.5.1.28
   H2O + N-Acetyl-D-muramoyl-L-alanine -> L-Alanine + N-Acetyl-D-muramoate  (cytoplasm)
   Genes: BT_1991 or BT_2027 or BT_2141 or BT_3200 or BT_4736 or BT_0706 or BT_1168 or BT_1519 or BT_1641 or BT_1706 or BT_4031

Urea cycle/amino group metabolism
1. arginase, EC 3.5.3.1
   H2O + L-Arginine -> Ornithine + Urea  (cytoplasm)
   Genes: BT_1099

ATP-driven transport
1. L-arginine transport via ABC system, EC 3.6.3.21
   H2O [cytoplasm] + ATP(4-) [cytoplasm] + L-Arginine [extracellular] -> H+ [cytoplasm] + phosphate [cytoplasm] + ADP [cytoplasm] + L-Arginine [cytoplasm]
   Genes: BT_4049
2. raffinose transport via ABC system (import)
   H2O [cytoplasm] + ATP(4-) [cytoplasm] + Raffinose [extracellular] -> H+ [cytoplasm] + phosphate [cytoplasm] + ADP [cytoplasm] + Raffinose [cytoplasm]

Biomass and maintenance functions
1. ATP maintenance requirement, EC 3.6.1.15, 3.6.1.3, 3.6.1.5
   H2O + ATP(4-) -> H+ + phosphate + ADP  (cytoplasm)
2. nucleoside-triphosphatase (ATP), EC 3.6.1.15, 3.6.1.3, 3.6.1.5
   H2O + ATP(4-) -> H+ + phosphate + ADP  (cytoplasm)
   Genes: BT_3128

Respiration
1. ATP synthase (four protons for one ATP)
   phosphate [cytoplasm] + ADP [cytoplasm] + 4 H+ [extracellular] -> H2O [cytoplasm] + 3 H+ [cytoplasm] + ATP(4-) [cytoplasm]
   Genes: BT_0711 and BT_0712 and BT_0714 and BT_0715 and BT_0716 and BT_0717 and BT_0718 and BT_0719
2. hydrogen:ferredoxin oxidoreductase
   Reduced ferredoxin <-> Oxidized ferredoxin + H2  (cytoplasm)
   Genes: BT_1210 or BT_0124 or BT_1834

Alternate Carbon and Nitrogen source, Amines and Polyamines Metabolism
1. Choline sulfate sulfohydrolase, EC 3.1.6.6
   H2O + Choline sulfate -> H+ + Choline + Sulfate  (cytoplasm)
   Genes: BT_1918 or BT_3349

Redox Metabolism
1. cytochrome oxidase bd (menaquinol-8: 2 protons)
   2 H+ [cytoplasm] + Menaquinol 8 [cytoplasm] + 0.5 O2 [cytoplasm] -> H2O [cytoplasm] + 2 H+ [extracellular] + Menaquinone 8 [cytoplasm]
   Genes: BT_3053 or (BT_1209 and BT_1210)

Pyrimidine metabolism
1. dCMP deaminase, EC 3.5.4.12
   H2O + H+ + dCMP <-> Ammonium + dUMP  (cytoplasm)
   Genes: BT_4260
2. uridine kinase (ITP:Uridine), EC 2.7.1.48
   Uridine + ITP -> H+ + UMP + IDP  (cytoplasm)
   Genes: BT_0184 or BT_2527

Glyoxylate and dicarboxylate metabolism
1. 2-dehydro-3-deoxy-phosphogluconate aldolase, EC 4.1.3.16, 4.1.3.42
   4-Hydroxy-2-oxoglutarate <-> pyruvate + Glyoxylate  (cytoplasm)
   Genes: BT_0489

Coenzymes and prosthetic groups
1. 1,4-dihydroxy-2-naphthoate octaprenyltransferase (demethylmenaquinol 7)
   10 H2O + 1,4-Dihydroxy-2-naphthoate + all-trans-Octaprenyl diphosphate -> 27 H+ + 6 CO2 + Diphosphate + 2-Demethylmenaquinol 7  (cytoplasm)
   Genes: BT_2014 or BT_2015

Riboflavin metabolism
1. GTP cyclohydrolase II
   3 H2O + GTP -> 2 H+ + Diphosphate + Formate + 2,5-Diamino-6-hydroxy-4-(5'-phosphoribosylamino)-pyrimidine  (cytoplasm)
   Genes: BT_2416
2. diaminohydroxyphosphoribosylaminopyrimidine deaminase
   H2O + H+ + 2,5-Diamino-6-hydroxy-4-(5'-phosphoribosylamino)-pyrimidine -> Ammonium + 5-Amino-6-(5'-phosphoribosylamino)uracil  (cytoplasm)
   Genes: BT_3728

Tetrahydramethanopterin Biosynthesis
1. 7,8 dihydropteroate synthase (methanopterin)
   6-hydroxymethyl-dihydropterin pyrophosphate + 4-(B-D-ribofuranosyl)aminobenzene 5'-phosphate -> Diphosphate + 7,8-dihydropterin-6-ylmethyl-4-(B-D-ribofuranosyl) aminobenzene 5'-phosphate  (cytoplasm)
   Genes: BT_1410

Fatty Acid Degradation
1. fatty-acid--CoA ligase (tetradecanoate)
   CoA + ATP(4-) + tetradecanoate (n-C14:0) <-> Tetradecanoyl-CoA (n-C14:0CoA) + AMP + Diphosphate  (cytoplasm)
   Genes: BT_0684 or BT_1226 or BT_2154 or BT_2782 or BT_3550

Porphyrin and chlorophyll metabolism
1. ferroxidase, EC 1.16.3.1
   4 H+ + O2 + 4 Fe2+ -> 2 H2O + 4 Fe3+  (cytoplasm)
   Genes: BT_4715

Cholesterol metabolism
1. trans,trans-Farnesyl-diphosphateisopentenyl-diphosphate, EC 2.5.1.29
   Isopentenyl diphosphate + Farnesyl diphosphate -> Diphosphate + Geranylgeranyl diphosphate  (cytoplasm)
   Genes: BT_3261 or BT_2058

N-Glycan Degradation
1. alpha-fucosidase, extracellular
   H2O + PA6 -> L-Fucose + de-Fuc form of PA6  (extracellular)
   Genes: BT_1842 or BT_2970 or BT_3665

Purine synthesis
1. phosphoribosylglycinamide synthetase
   ATP(4-) + Glycine + 5-Phospho-beta-D-ribosylamine -> H+ + phosphate + ADP + N1-(5-Phospho-D-ribosyl)glycinamide  (cytoplasm)
   Genes: BT_3253
2. phosphoribosylglycinamide formyltransferase, irreversible
   10-Formyltetrahydrofolate + N1-(5-Phospho-D-ribosyl)glycinamide -> H+ + 5,6,7,8-Tetrahydrofolate + N2-Formyl-N1-(5-phospho-D-ribosyl)glycinamide  (cytoplasm)
   Genes: BT_2883 or BT_3360

Glycine, serine and threonine metabolism
1. glycine-cleavage complex, EC 1.4.4.2
   H+ + Glycine + Lipoylprotein -> CO2 + S-Aminomethyldihydrolipoylprotein  (cytoplasm)
   Genes: BT_1147

One carbon pool by folate
1. glycine cleavage complex, EC 2.1.2.10
   5,6,7,8-Tetrahydrofolate + S-Aminomethyldihydrolipoylprotein -> Ammonium + Dihydrolipolprotein + 5,10-Methylenetetrahydrofolate  (cytoplasm)
   Genes: BT_2519 and BT_4584

Putative Transporters
1. 4-aminobutyrate/glutamate antiport
   L-Glutamate [extracellular] + 4-Aminobutanoate [cytoplasm] <-> L-Glutamate [cytoplasm] + 4-Aminobutanoate [extracellular]
   Genes: BT_2573

Glyoxylate Metabolism
1. glycerate kinase, EC 2.7.1.31
   ATP(4-) + (R)-Glycerate -> H+ + ADP + 3-Phospho-D-glycerate  (cytoplasm)
   Genes: BT_1437

Glycogen Metabolism
1. glycogen hydrolysis by samylases
   1124 H2O + glycogen (n=1500 repeat units) (glc alpha 1,4/6 glc) -> 750 D-Glucose + 375 Maltose  (extracellular)
   Genes: BT_3698 and BT_3701 and BT_3702

Purine metabolism
1. gnnuc, EC 3.2.2.1, 3.2.2.8
   H2O + Guanosine -> D-Ribose + Guanine  (cytoplasm)
   Genes: BT_2808
2. nucleoside-diphosphate kinase (ATP:IDP), EC 2.7.4.6
   ATP(4-) + IDP <-> ADP + ITP  (cytoplasm)
   Genes: BT_3925

Teichoic acid biosynthesis
1. trans-hexaprenyltranstransferase, EC 2.5.1.-
   Isopentenyl diphosphate + all-trans-Hexaprenyl diphosphate -> Diphosphate + all-trans-Heptaprenyl diphosphate  (cytoplasm)
   Genes: BT_3261 or BT_2058

Amino acids and related molecules
1. Histidinol-phosphate aminotransferase (EC 2.6.1.9)
   2-Oxoglutarate + L-Histidinol phosphate <-> L-Glutamate + 3-(Imidazol-4-yl)-2-oxopropyl phosphate  (cytoplasm)
   Genes: BT_0202

Lipids
1. b-ketoacyl synthetase (n-C14:0), EC 2.3.1.41
   17 H+ + 12 NADPH + Acetyl-CoA + 6 Malonyl-CoA -> 5 H2O + 7 CoA + 12 NADP+ + 6 CO2 + tetradecanoate (n-C14:0)  (cytoplasm)
   Genes: (BT_0122 and BT_3358) or (BT_3358 and BT_3834)

Fatty acid elongation
1. b-ketoacyl synthetase (palmitate, n-C16:0), EC 2.3.1.41, 2.3.1.85
   20 H+ + 14 NADPH + Acetyl-CoA + 7 Malonyl-CoA -> 6 H2O + 8 CoA + 14 NADP+ + 7 CO2 + Hexadecanoate (n-C16:0)  (cytoplasm)
   Genes: (BT_0122 and BT_3358) or (BT_3358 and BT_3834)

Channel-type facilitator
1. potassium proton antiporter
   H+ [extracellular] + potassium [cytoplasm] <-> H+ [cytoplasm] + potassium [extracellular]
   Genes: (BT_4097 and BT_4098) or (BT_4665 and BT_4666)
2. Nitrite transport in
   Nitrite [cytoplasm] -> Nitrite [extracellular]

Phenylalanine metabolism
1. L-arogenate:2-oxoglutarate aminotransferase
   L-Arogenate + Oxaloacetate <-> H+ + L-Aspartate + Prephenate  (cytoplasm)
   Genes: BT_3935
2. phenylacetate-CoA ligase
   CoA + ATP(4-) + Phenylacetic acid <-> AMP + Diphosphate + Phenylacetyl-CoA  (cytoplasm)
   Genes: BT_0428 or BT_0571

Laminarine Metabolism
1. Laminarinase (extracellular)
   14 H2O + laminarin (n=30 repeat units, beta -1,3 glc) -> 15 Laminaribiose  (extracellular)
   Genes: BT_2550 or BT_2824 or BT_3683

Anaplerotic Reactions
1. malic enzyme (NADP), EC 1.1.1.40
   NADP+ + L-Malate -> pyruvate + NADPH + CO2  (cytoplasm)
   Genes: BT_1969

Nucleotides and nucleic acids
1. NAD kinase (dTTP), EC 2.7.1.23
   NAD+ + dTTP -> H+ + NADP+ + dTDP  (cytoplasm)
   Genes: BT_3917

Vitamin B2 metabolism
1. Nicotinamide ribonucleotide phosphohydrolase
   H2O + NMN -> phosphate + N-Ribosylnicotinamide  (cytoplasm)
   Genes: BT_1236 or (BT_2440 and BT_2441)

Nitrate Reduction Pathway
1. Cytochrome c nitrite reductase
   2 H2O + Ammonium + 6 Ferricytochrome c-553 <-> 8 H+ + 6 Ferrocytochrome c-553 + Nitrite  (cytoplasm)
   Genes: BT_1417

ORN transport
1. ornithine transport via ABC system, EC 3.6.3.21
   H2O [cytoplasm] + ATP(4-) [cytoplasm] + Ornithine [extracellular] -> H+ [cytoplasm] + phosphate [cytoplasm] + ADP [cytoplasm] + Ornithine [cytoplasm]
   Genes: BT_4049

TCA cycle
1. pyruvate carboxylase, EC 6.4.1.1
   pyruvate + ATP(4-) + Bicarbonate -> H+ + phosphate + ADP + Oxaloacetate  (cytoplasm)
   Genes: BT_1196
2. Pyruvate dehydrogenase (dihydrolipoamide dehydrogenase) reversible, EC 1.8.1, 1.8.1.4
   NAD+ + Dihydrolipoamide <-> H+ + NADH + Lipoamide  (cytoplasm)
   Genes: BT_0309 or BT_1542 or BT_3186

Gluconeogenesis
1. pyruvate dehydrogenase (lipoamide), EC 1.2.4.1
   H+ + pyruvate + Lipoamide -> CO2 + S-Acetyldihydrolipoamide  (cytoplasm)
   Genes: BT_0311
2. pyruvate dehydrogenase (dihydrolipoamide) reversible, EC 2.3.1.12, 2.3.1.168
   CoA + S-Acetyldihydrolipoamide <-> Acetyl-CoA + Dihydrolipoamide  (cytoplasm)
   Genes: BT_0311

Glyoxylate Biosynthesis
1. L-1-Pyrroline-3-hydroxy-5-carboxylate spontaneous conversion to L-4-Hydroxyglutamate semialdehyde
   H2O + H+ + L-1-Pyrroline-3-hydroxy-5-carboxylate <-> L-4-hydroxyglutamic semialdehyde  (cytoplasm)

Central Metabolism
1. Pyruvate phosphate dikinase, EC 2.7.9.1
   pyruvate + phosphate + ATP(4-) -> H+ + Phosphoenolpyruvate + AMP + Diphosphate  (cytoplasm)
   Genes: BT_0644

CoA Biosynthesis
1. phosphopantothenate-cysteine ligase, EC 6.3.2, 6.3.2.5
   ATP(4-) + L-Cysteine + D-4'-Phosphopantothenate -> H+ + AMP + Diphosphate + N-((R)-4-Phosphopantothenoyl)-L-cysteine  (cytoplasm)
   Genes: BT_1362

COA SYNTHESIS
1. Phosphopantetheine adenylyltransferase (EC 2.7.7.3)
   H+ + ATP(4-) + Pantetheine 4'-phosphate <-> Diphosphate + Dephospho-CoA  (cytoplasm)
   Genes: BT_3034

Vitamin B6 metabolism
1. pyridoxine oxidase, EC 1.1.3.12, 1.4.3.5
   O2 + Pyridoxine <-> Hydrogen peroxide + Pyridoxal  (cytoplasm)
   Genes: BT_1577

Pyridoxine Metabolism
1. pyridoxal oxidase, EC 1.4.3.5
   2 H2O + Ammonium + 0.5 O2 + Pyridoxal <-> 2 Hydrogen peroxide + Pyridoxamine  (cytoplasm)
   Genes: BT_1577

Raffinose Metabolism
1. raffinose hydrolyzing enzyme, EC 3.2.1.26
   H2O + Raffinose -> D-Fructose + Melibiose  (cytoplasm)
   Genes: BT_1765

LPS Biosynthesis - adphep
1. RFAC HP
   ATP(4-) + ADP-L-glycero-D-manno-heptose -> H+ + ADP + ADP-L-glycero-D-manno-heptose-7-phosphate  (cytoplasm)

Lipopolysaccharide biosynthesis
1. sedoheptulose 7-phosphate isomerase (reversible)
   Sedoheptulose 7-phosphate <-> D-Glycero-D-manno-heptose 7-phosphate  (cytoplasm)
   Genes: BT_0475

Nucleotides
1. sulfate adenylyltransferase, EC 2.7.7.4
   H+ + ATP(4-) + Sulfate -> Diphosphate + Adenosine 5'-phosphosulfate  (cytoplasm)
   Genes: BT_0414 and BT_0415

Ubiquinone and other terpenoid-quinone biosynthesis
1. 2-succinyl-5-enolpyruvyl-6-hydroxy-3-cyclohexene-1-carboxylic-acid synthase
   H+ + 2-Oxoglutarate + Isochorismate -> CO2 + 2-Succinyl-5-enolpyruvyl-6-hydroxy-3-cyclohexene-1-carboxylate  (cytoplasm)
   Genes: BT_4701

Cofactor and Prosthetic Group Metabolism
1. hydrogen peroxide reductase (thioredoxin), EC 1.11.1.15, 1.11.1.16
   Reduced thioredoxin + Hydrogen peroxide -> 2 H2O + Oxidized thioredoxin  (cytoplasm)
   Genes: BT_0218 or BT_0677 or BT_1456 or BT_1914 or BT_2229

Sulfur metabolism
1. Thioredoxin reductase
   H+ + NADPH + Oxidized thioredoxin <-> NADP+ + Reduced thioredoxin  (cytoplasm)
   Genes: BT_4336

Tryptophan metabolism
1. (1S,2R)-1-C-(indol-3-yl)glycerol 3-phosphate
   C'-(3-Indolyl)-glycerol 3-phosphate <-> Glyceraldehyde 3-phosphate + Indole  (cytoplasm)
   Genes: BT_0527 and BT_0533

LPS Biosynthesis
1. UDP-N-acetylglucosamine acyltransferase
   R-3-hydroxypalmitoyl-[acyl-carrier protein] + UDP-N-acetyl-D-glucosamine <-> acyl carrier protein + UDP-3-O-(3-hydroxypalmetoyl)-N-acetylglucosamine  (cytoplasm)
   Genes: BT_3336 or BT_4205
2. UDP-3-O-acetylglucosamine deacetylase
   H2O + UDP-3-O-(3-hydroxypalmetoyl)-N-acetylglucosamine -> Acetate + UDP-3-O(3-hydroxypalmetoyl)-D-glucosamine  (cytoplasm)

Nucleotide sugar metabolism
1. UDP-D-glucuronate decarboxylase, EC 4.1.1.35
   H+ + UDP-D-glucuronate -> CO2 + UDP-alpha-D-xylose(2-)  (cytoplasm)
   Genes: BT_1059

Ubiquinone Biosynthesis
1. URFGTT, EC 2.1.1.163, 2.1.1.201
   S-Adenosyl-L-methionine + 2-Octaprenyl-6-methoxy-1,4-benzoquinone -> H+ + S-Adenosyl-L-homocysteine + 2-Octaprenyl-3-methyl-6-methoxy-1,4-benzoquinone  (cytoplasm)
   Genes: BT_0853 or BT_4216